Path2Models BMID000000141244: Reactions with no subsystem (part 3 of 6)
Organism: Salmonella enterica subsp. enterica serovar Typhimurium str. 798
889 reactions and 586 genes.

286. MNXR24844_i, EC 2.7.7.72
   ATP + a tRNA precursor + 2 CTP(3-) <=> 3 diphosphate(3-) + a tRNA containing a 3' CCA end  (intracellular)
   Genes: MetaCyc_GH9O_3989_MONOMER

287. diphosphate phosphohydrolase (MNXR4373_i), EC 3.6.1.1
   H(+) + 2 phosphate <=> diphosphate(3-) + H2O  (intracellular)
   Genes: MetaCyc_GH9O_5544_MONOMER

288. MNXR20434_i, EC 2.7.7.42
   ATP + a glutamine synthase <=> diphosphate(3-) + adenylyl-glutamine synthase  (intracellular)
   Genes: MetaCyc_GH9O_3986_MONOMER

289. MNXR62077_i, EC 6.2.1.17
   diphosphate(3-) + AMP + propanoyl-CoA <=> CoA + ATP + propionate  (intracellular)
   Genes: MetaCyc_GH9O_3218_MONOMER

290. MNXR63654_i
   H(+) + CoA + ATP + NADPH + 3-hydroxypropanoate <=> diphosphate(3-) + AMP + H2O + NADP(+) + propanoyl-CoA  (intracellular)
   Genes: MetaCyc_GH9O_3218_MONOMER

291. MNXR63834_i, EC 2.3.1.176
   CoA + 3α,7α-dihydroxy-24-oxo-5β-cholestanoyl CoA <=> chenodeoxycholoyl-CoA + propanoyl-CoA  (intracellular)
   Genes: MetaCyc_GH9O_576_MONOMER or MetaCyc_GH9O_4928_MONOMER

292. MNXR61505_i, EC 2.3.1.176
   CoA + 3alpha,7alpha,12alpha-trihydroxy-24-oxo-5beta-cholestan-26-oyl-CoA(4-) <=> choloyl-CoA + propanoyl-CoA  (intracellular)
   Genes: MetaCyc_GH9O_576_MONOMER or MetaCyc_GH9O_4928_MONOMER

293. MNXR62082_i, EC 2.3.1.-
   phosphate + propanoyl-CoA <=> CoA + propanoyl phosphate  (intracellular)
   Genes: MetaCyc_GH9O_1055_MONOMER

294. MNXR61478_i, EC 2.3.3.5
   H2O + oxaloacetate + propanoyl-CoA <=> H(+) + CoA + (2S,3S)-2-methylcitrate(3-)  (intracellular)
   Genes: MetaCyc_GH9O_3220_MONOMER

295. MNXR34061_i, EC 4.2.1.117
   H2O + trans-2-methylaconitate <=> (2S,3S)-2-methylcitrate(3-)  (intracellular)
   Genes: MetaCyc_GH9O_3219_MONOMER

296. MNXR33677_i, EC 4.2.1.79
   (Z)-but-2-ene-1,2,3-tricarboxylate + H2O <=> (2S,3S)-2-methylcitrate(3-)  (intracellular)
   Genes: MetaCyc_GH9O_3219_MONOMER

297. MNXR63690_i, EC 1.3.1.84
   H(+) + NADPH + acryloyl-CoA(4-) <=> NADP(+) + propanoyl-CoA  (intracellular)
   Genes: MetaCyc_GH9O_3218_MONOMER

298. MNXR61996_i, EC 2.3.1.-
   formate + propanoyl-CoA <=> CoA + 2-oxobutanoate  (intracellular)
   Genes: MetaCyc_GH9O_4034_MONOMER

299. MNXR62625_i, EC 2.3.1.9
   CoA + β-ketovaleryl-CoA <=> acetyl-CoA(4-) + propanoyl-CoA  (intracellular)
   Genes: MetaCyc_GH9O_3749_MONOMER

300. MNXR62028_i, EC 2.3.1.9
   CoA + 2-methylacetoacetyl-CoA(4-) <=> acetyl-CoA(4-) + propanoyl-CoA  (intracellular)
   Genes: MetaCyc_GH9O_3749_MONOMER

301. MNXR62675_i, EC 1.2.1.-
   H(+) + NADH(2-) + propanoyl-CoA <=> CoA + NAD(+) + propanal  (intracellular)
   Genes: MetaCyc_GH9O_1051_MONOMER

302. MNXR22689_i, EC 1.1.1.1
   H(+) + NADH(2-) + 3-indoleglycolaldehyde <=> NAD(+) + indole-3-glycol  (intracellular)
   Genes: MetaCyc_GH9O_1491_MONOMER or MetaCyc_GH9O_1728_MONOMER or MetaCyc_GH9O_2684_MONOMER

303. (S)-3-methyl-2-oxopentanoate:NAD+ 2-oxidoreductase (CoA-methylbutanoylating) (MNXR32040_i), EC 1.2.1.-, 1.2.1.25
   CoA + (S)-3-methyl-2-oxovalerate + NAD(+) <=> NADH(2-) + CO(2) + 2-methylbutanoyl-CoA  (intracellular)
   Genes: MetaCyc_GH9O_191_MONOMER

304. MNXR37192_i, EC 2.3.1.168
   2-methylbutanoyl-CoA + an [apo BCAA dehydrogenase E2 protein] N6-dihydrolipoyl-L-lysine <=> [lipoamide acyltransferase] N6-S-[2-methylbutanoyl]dihydrolipoyl-L-lysine + CoA  (intracellular)

305. MNXR20554_i, EC 1.2.4.4
   (S)-3-methyl-2-oxovalerate + an [apo BCAA dehydrogenase E2 protein] N6-lipoyl-L-lysine <=> [lipoamide acyltransferase] N6-S-[2-methylbutanoyl]dihydrolipoyl-L-lysine + CO(2)  (intracellular)

306. MNXR62335_i, EC 1.1.5.6
   H(+) + an electron-transfer-related quinone + formate <=> CO(2) + an electron-transfer-related quinol  (intracellular)
   Genes: MetaCyc_GH9O_1727_MONOMER

307. MNXR49244_i, EC 1.1.5.-
   pyruvate + an electron-transfer-related quinol <=> an electron-transfer-related quinone + (R)-lactate  (intracellular)
   Genes: MetaCyc_GH9O_850_MONOMER or MetaCyc_GH9O_1622_MONOMER

308. MNXR49238_i, EC 1.4.5.-
   NH4(+) + pyruvate + an electron-transfer-related quinol <=> D-alanine zwitterion + H2O + an electron-transfer-related quinone  (intracellular)

309. MNXR62325_i, EC 1.4.5.1
   H2O + an electron-transfer-related quinone + a D-amino acid <=> NH4(+) + a 2-oxocarboxylate + an electron-transfer-related quinol  (intracellular)
   Genes: MetaCyc_GH9O_1414_MONOMER

310. MNXR49865_i, EC 1.1.5.3
   glycerone phosphate + an electron-transfer-related quinol <=> an electron-transfer-related quinone + sn-glycerol 3-phosphate(2-)  (intracellular)
   Genes: MetaCyc_GH9O_696_MONOMER or MetaCyc_GH9O_697_MONOMER or MetaCyc_GH9O_698_MONOMER or MetaCyc_GH9O_4370_MONOMER

311. MNXR62064_i, EC 2.7.8.20
   an MDO-6-(glycerophospho)-D-glucose + 1,2-diacyl-sn-glycerol <=> an MDO-O-glucose + sn-glycerol 3-phosphate(2-)  (intracellular)
   Genes: MetaCyc_GH9O_5703_MONOMER

312. RXN-13805
   hexadecanedioyl-CoA: C37H60N7O19P3S + sn-glycerol 3-phosphate(2-) <=> CoA + 1-C16:0-DCA-2-LPA: C19H35O9P  (intracellular)
   Genes: MetaCyc_GH9O_3992_MONOMER or MetaCyc_GH9O_5207_MONOMER

313. MNXR55516_i, EC 1.1.5.3, 1.1.99.5
   Ubiquinone-8 + sn-glycerol 3-phosphate(2-) <=> ubiquinol-8 + glycerone phosphate  (intracellular)
   Genes: MetaCyc_GH9O_696_MONOMER or MetaCyc_GH9O_697_MONOMER or MetaCyc_GH9O_698_MONOMER or MetaCyc_GH9O_4370_MONOMER

314. acyl-ACP:sn-glycerol-3-phosphate 1-O-acyltransferase (MNXR61130_i), EC 2.3.1.15
   sn-glycerol 3-phosphate(2-) + acyl-[acyl-carrier protein] <=> 1-acyl-sn-glycerol 3-phosphate + holo-[acyl-carrier protein]  (intracellular)
   Genes: MetaCyc_GH9O_3992_MONOMER or MetaCyc_GH9O_5207_MONOMER

315. acyl-ACP:1-acyl-sn-glycerol-3-phosphate 2-O-acyltransferase (MNXR61131_i), EC 2.3.1.51
   a 1,2-diacylglycerol-3-phosphate + holo-[acyl-carrier protein] <=> 1-acyl-sn-glycerol 3-phosphate + acyl-[acyl-carrier protein]  (intracellular)

316. RXN-13835
   acyl-[acyl-carrier protein] + a reduced flavodoxin + dioxygen <=> a 7-hydroxy-long-chain acyl-[acp]: + an oxidized flavodoxin + H2O  (intracellular)

317. MNXR24365_i
   H2O + dATP + an oxidized flavodoxin <=> ATP + a reduced flavodoxin  (intracellular)

318. MNXR24366_i
   H2O + dGTP(3-) + an oxidized flavodoxin <=> a reduced flavodoxin + GTP  (intracellular)

319. MNXR62120_i
   H2O + 2'-deoxyribonucleoside triphosphate + an oxidized flavodoxin <=> a reduced flavodoxin + ribonucleoside triphosphate  (intracellular)
   Genes: MetaCyc_GH9O_5592_MONOMER

320. RXN-13837
   7-oxoheptanoyl-[acyl-carrier-protein]: + an oxidized flavodoxin + H2O <=> a pimelyl-[acp] + a reduced flavodoxin + H(+)  (intracellular)

321. RXN-13834
   acyl-[acyl-carrier protein] + 2 a reduced flavodoxin + 3 dioxygen <=> a pimelyl-[acp] + an n-alkanal + 2 an oxidized flavodoxin + 3 H2O + H(+)  (intracellular)

322. RXN-13991
   a 7,8-dihydroxy-long-chain acyl-[acp]: + dioxygen + a reduced flavodoxin <=> 7-oxoheptanoyl-[acyl-carrier-protein]: + an n-alkanal + 2 H2O + an oxidized flavodoxin  (intracellular)

323. RXN-13836
   a 7-hydroxy-long-chain acyl-[acp]: + a reduced flavodoxin + dioxygen <=> a 7,8-dihydroxy-long-chain acyl-[acp]: + an oxidized flavodoxin + H2O  (intracellular)

324. MNXR24363_i
   H2O + dCTP(3-) + an oxidized flavodoxin <=> a reduced flavodoxin + CTP(3-)  (intracellular)

325. MNXR24364_i
   H2O + an oxidized flavodoxin + dUTP(3-) <=> UTP (3-) + a reduced flavodoxin  (intracellular)

326. MNXR24870_i, EC 2.7.7.59
   diphosphate(3-) + a uridylylated PII protein <=> a PII protein + UTP (3-)  (intracellular)
   Genes: MetaCyc_GH9O_272_MONOMER

327. MNXR14429_i, EC 3.1.3.2, 3.6.1.29, 3.6.1.5
   H(+) + 2 H(+) + UMP(2-) + 2 phosphate <=> UTP (3-) + 2 H2O  (intracellular)

328. MNXR9881_i, EC 3.6.1.5
   2 H2O + CTP(3-) <=> H(+) + 2 H(+) + CMP + 2 phosphate  (intracellular)

329. MNXR14612_i, EC 2.7.7.48, 2.7.7.6
   diphosphate(3-) + RNA <=> RNA + ribonucleoside triphosphate  (intracellular)
   Genes: MetaCyc_GH9O_4246_MONOMER or MetaCyc_GH9O_5131_MONOMER or MetaCyc_GH9O_5132_MONOMER

330. MNXR17217_i, EC 2.7.7.56, 2.7.7.8
   RNA + ribonucleoside diphosphate <=> RNA + phosphate  (intracellular)
   Genes: MetaCyc_GH9O_4083_MONOMER or MetaCyc_GH9O_3989_MONOMER

331. MNXR61660_i, EC 3.1.27.1, 3.1.27.5
   RNA + H2O <=> a 3' phosphooligonucleotide + nucleoside 3'-phosphate  (intracellular)
   Genes: MetaCyc_GH9O_666_MONOMER or MetaCyc_GH9O_1884_MONOMER or MetaCyc_GH9O_2936_MONOMER or MetaCyc_GH9O_4188_MONOMER

332. 3'-Ribonucleotide phosphohydrolase (MNXR56444_i), EC 3.1.3.31, 3.1.3.6
   H2O + nucleoside 3'-phosphate <=> ribonucleoside + phosphate  (intracellular)
   Genes: MetaCyc_GH9O_5530_MONOMER

333. Nucleotide phosphohydrolase (MNXR48454_i), EC 3.1.3.31
   H2O + a nucleotide <=> ribonucleoside + phosphate  (intracellular)
   Genes: MetaCyc_GH9O_5725_MONOMER

334. 5'-ribonucleotide phosphohydrolase (MNXR36394_i), EC 3.1.3.31, 3.1.3.5
   H2O + a nucleoside monophosphate <=> ribonucleoside + phosphate  (intracellular)
   Genes: MetaCyc_GH9O_2858_MONOMER or MetaCyc_GH9O_3066_MONOMER

335. Nucleoside-2',3'-cyclic-phosphate 3'-nucleotidohydrolase (MNXR56468_i), EC 3.1.4.16
   H2O + a nucleoside 2',3'-cyclic phosphate <=> H(+) + nucleoside 3'-phosphate  (intracellular)
   Genes: MetaCyc_GH9O_3989_MONOMER or MetaCyc_GH9O_5530_MONOMER

336. MNXR36946_i, EC 3.6.1.19
   H2O + ribonucleoside triphosphate <=> H(+) + diphosphate(3-) + a nucleoside monophosphate  (intracellular)
   Genes: MetaCyc_GH9O_170_MONOMER or MetaCyc_GH9O_3658_MONOMER

337. MNXR61637_i, EC 3.1.11.6
   H2O + single-stranded DNA <=> a single-stranded oligodeoxyribonucleotide + a nucleoside monophosphate  (intracellular)
   Genes: MetaCyc_GH9O_431_MONOMER or MetaCyc_GH9O_3152_MONOMER

338. MNXR36846_i, EC 3.1.11.2
   DNA <=> DNA + a nucleoside monophosphate  (intracellular)
   Genes: MetaCyc_GH9O_2039_MONOMER

339. MNXR61670_i, EC 3.1.4.1
   H2O + oligonucleotide <=> a nucleoside monophosphate + oligonucleotide  (intracellular)
   Genes: MetaCyc_GH9O_966_MONOMER

340. MNXR61634_i, EC 3.1.11.1
   H2O + DNA <=> DNA + a nucleoside monophosphate  (intracellular)
   Genes: MetaCyc_GH9O_966_MONOMER

341. MNXR37998_i, EC 3.1.13.1
   a tRNA precursor with a 5' extension and a long 3' trailer <=> a tRNA precursor with a 5' extension and a short 3' extension + a nucleoside monophosphate  (intracellular)
   Genes: MetaCyc_GH9O_666_MONOMER or MetaCyc_GH9O_1550_MONOMER or MetaCyc_GH9O_1884_MONOMER or MetaCyc_GH9O_4188_MONOMER

342. MNXR24313_i, EC 3.1.26.12
   a polycistronic tRNA precursor <=> a tRNA precursor with a 5' extension and a short 3' extension + a polycistronic tRNA precursor  (intracellular)
   Genes: MetaCyc_GH9O_666_MONOMER or MetaCyc_GH9O_1884_MONOMER or MetaCyc_GH9O_2337_MONOMER or MetaCyc_GH9O_4188_MONOMER

343. MNXR24306_i, EC 3.1.26.12
   a polycistronic tRNA precursor <=> a polycistronic tRNA precursor + a tRNA precursor with a 5' extension and a long 3' trailer  (intracellular)
   Genes: MetaCyc_GH9O_666_MONOMER or MetaCyc_GH9O_1884_MONOMER or MetaCyc_GH9O_2337_MONOMER or MetaCyc_GH9O_4188_MONOMER

344. MNXR36848_i, EC 3.1.13.1
   a nucleoside monophosphate <=> RNase II degradation substrate mRNA  (intracellular)
   Genes: MetaCyc_GH9O_666_MONOMER or MetaCyc_GH9O_1550_MONOMER or MetaCyc_GH9O_1884_MONOMER or MetaCyc_GH9O_4188_MONOMER

345. MNXR61738_i, EC 3.2.2.21
   DNA + an alkylated nucleobase <=> an alkylated DNA + H2O  (intracellular)
   Genes: MetaCyc_GH9O_900_MONOMER

346. GTP:GTP guanylyltransferase (MNXR8828_i), EC 2.7.7.65
   2 diphosphate(3-) + c-di-GMP(2-) <=> 2 GTP  (intracellular)
   Genes: MetaCyc_GH9O_3198_MONOMER

347. MNXR63935_i, EC 2.5.1.75
   Dimethylallyl diphosphate + polynucleotide <=> diphosphate(3-) + a tRNA containing N6-dimethylallyladenosine  (intracellular)
   Genes: MetaCyc_GH9O_5482_MONOMER

348. MNXR62670_i, EC 6.2.1.3
   2 H(+) + 3-oxocholest-4-en-26-oate + CoA + ATP <=> diphosphate(3-) + AMP + 3-oxocholest-4-en-26-oyl-CoA  (intracellular)
   Genes: MetaCyc_GH9O_1395_MONOMER

349. MNXR22341_i, EC 6.2.1.3
   diphosphate(3-) + AMP + 3-[(3aS,4S,7aS)-7a-methyl-1,5-dioxo-octahydro-1H-inden-4-yl]propanoyl-CoA <=> CoA + ATP + 9,17-dioxo-1,2,3,4,10,19-hexanorandrostan-5-oate  (intracellular)
   Genes: MetaCyc_GH9O_1395_MONOMER

350. RXN66-484
   pristanate + CoA + ATP <=> pristanoyl-CoA + diphosphate(3-) + AMP  (intracellular)
   Genes: MetaCyc_GH9O_1395_MONOMER

351. RXN66-480
   phytenate: C20H37O2 + ATP + CoA <=> phytenoyl-CoA: C41H68N7O17P3S + AMP + diphosphate(3-)  (intracellular)
   Genes: MetaCyc_GH9O_1395_MONOMER

352. MNXR64149_i, EC 6.2.1.-
   diphosphate(3-) + AMP + a straight chain 2,3,4-saturated fatty acyl CoA <=> CoA + ATP + a straight chain 2,3,4-saturated fatty acid  (intracellular)
   Genes: MetaCyc_GH9O_1395_MONOMER

353. MNXR2010_i, EC 6.2.1.3
   diphosphate(3-) + AMP + oleoyl-CoA(4-) <=> CoA + ATP + oleate  (intracellular)
   Genes: MetaCyc_GH9O_1395_MONOMER

354. MNXR22988_i, EC 6.2.1.3
   diphosphate(3-) + AMP + acyl-CoA <=> CoA + ATP + oleate  (intracellular)
   Genes: MetaCyc_GH9O_1395_MONOMER

355. MNXR2041_i, EC 6.2.1.2, 6.2.1.3
   diphosphate(3-) + AMP + octanoyl-CoA(4-) <=> CoA + ATP + octanoate  (intracellular)
   Genes: MetaCyc_GH9O_1395_MONOMER

356. MNXR37668_i, EC 6.2.1.20
   ATP + octanoate + holo-[acyl-carrier protein] <=> diphosphate(3-) + AMP + an octanoyl-[acp]  (intracellular)
   Genes: MetaCyc_GH9O_3736_MONOMER

357. MNXR37882_i, EC 2.3.1.41
   CO(2) + a 3-oxo-decanoyl-[acp] + holo-[acyl-carrier protein] <=> an octanoyl-[acp] + a malonyl-[acp]  (intracellular)

358. MNXR63989_i, EC 2.3.1.181
   an octanoyl-[acp] + lipoylprotein <=> a [lipoyl-carrier protein] N6-octanoyl-L-lysine + holo-[acyl-carrier protein]  (intracellular)
   Genes: MetaCyc_GH9O_2911_MONOMER

359. MNXR63877_i
   ATP + octanoate + lipoylprotein <=> diphosphate(3-) + AMP + a [lipoyl-carrier protein] N6-octanoyl-L-lysine  (intracellular)

360. MNXR63990_i, EC 2.8.1.8
   2 5'-deoxyadenosine + 2 L-methionine zwitterion + a [lipoyl-carrier protein] N6-lipoyl-L-lysine <=> 2 S-adenosyl-L-methionine + a [lipoyl-carrier protein] N6-octanoyl-L-lysine + 2 hydrogen sulfide  (intracellular)
   Genes: MetaCyc_GH9O_2915_MONOMER

361. MNXR62408_i, EC 2.1.1.185
   H(+) + 2-O-methylguanosine2251 in 23S rRNA + S-adenosyl-L-homocysteine <=> guanosine2251 in 23S rRNA + S-adenosyl-L-methionine  (intracellular)
   Genes: MetaCyc_GH9O_5492_MONOMER

362. S-adenosyl-L-methionine:uroporphyrinogen-III C-methyltransferase (MNXR5475_i), EC 2.1.1.107
   H(+) + S-adenosyl-L-homocysteine + precorrin-1(8-) <=> S-adenosyl-L-methionine + uroporphyrinogen III(8-)  (intracellular)
   Genes: MetaCyc_GH9O_4317_MONOMER or MetaCyc_GH9O_4874_MONOMER

363. MNXR6043_i, EC 2.1.1.107
   S-adenosyl-L-homocysteine + precorrin-2(7-) <=> S-adenosyl-L-methionine + precorrin-1(8-)  (intracellular)
   Genes: MetaCyc_GH9O_4874_MONOMER

364. MNXR5286_i, EC 2.1.1.107
   H(+) + 2 S-adenosyl-L-homocysteine + precorrin-2(7-) <=> 2 S-adenosyl-L-methionine + uroporphyrinogen III(8-)  (intracellular)
   Genes: MetaCyc_GH9O_4874_MONOMER

365. S-adenosyl-L-methionine:tRNA 5-methylaminomethyl-2-thiouridine methyltransferase (MNXR59168_i), EC 2.1.1.61
   H(+) + S-adenosyl-L-homocysteine + tRNA containing 5-methylaminomethyl-2-thiouridylate <=> S-adenosyl-L-methionine + a tRNA containing 5-aminomethyl-2-thiouridine  (intracellular)
   Genes: MetaCyc_GH9O_589_MONOMER

366. MNXR57386_i, EC 2.1.1.171
   H(+) + N2-methylguanine966 in 16S rRNA + S-adenosyl-L-homocysteine <=> guanine966 in 16S rRNA + S-adenosyl-L-methionine  (intracellular)
   Genes: MetaCyc_GH9O_4426_MONOMER

367. MNXR24845_i, EC 2.1.1.33
   S-adenosyl-L-homocysteine + N7-methylguanine46 in tRNA <=> guanine46 in tRNA + S-adenosyl-L-methionine  (intracellular)
   Genes: MetaCyc_GH9O_3865_MONOMER

368. MNXR63937_i
   S-adenosyl-L-homocysteine + a protein containing methylthiolated aspartate <=> S-adenosyl-L-methionine + protein polypeptide chain  (intracellular)
   Genes: MetaCyc_GH9O_2642_MONOMER

369. MNXR61742_i, EC 3.4.11.15, 3.4.11.20, 3.4.11.21, 3.4.11.3, 3.4.11.6, 3.4.18.1, 3.4.21.-, 3.4.21.1, 3.4.21.10, 3.4.21.100, 3.4.21.102, 3.4.21.103, 3.4.21.106, 3.4.21.107, 3.4.21.108, 3.4.21.109, 3.4.21.112, 3.4.21.117, 3.4.21.118, 3.4.21.12, 3.4.21.19, 3.4.21.2, 3.4.21.20, 3.4.21.25, 3.4.21.26, 3.4.21.3, 3.4.21.34, 3.4.21.35, 3.4.21.36, 3.4.21.37, 3.4.21.39, 3.4.21.4, 3.4.21.48, 3.4.21.49, 3.4.21.50, 3.4.21.53, 3.4.21.57, 3.4.21.59, 3.4.21.61, 3.4.21.62, 3.4.21.63, 3.4.21.64, 3.4.21.65, 3.4.21.66, 3.4.21.67, 3.4.21.70, 3.4.21.71, 3.4.21.76, 3.4.21.78, 3.4.21.79, 3.4.21.80, 3.4.21.81, 3.4.21.82, 3.4.21.90, 3.4.21.91, 3.4.21.92, 3.4.21.93, 3.4.21.94, 3.4.21.96, 3.4.21.97, 3.4.21.99, 3.4.22.1, 3.4.22.10, 3.4.22.15, 3.4.22.16, 3.4.22.2, 3.4.22.25, 3.4.22.27, 3.4.22.3, 3.4.22.30, 3.4.22.31, 3.4.22.32, 3.4.22.33, 3.4.22.34, 3.4.22.35, 3.4.22.37, 3.4.22.38, 3.4.22.39, 3.4.22.41, 3.4.22.42, 3.4.22.43, 3.4.22.44, 3.4.22.46, 3.4.22.47, 3.4.22.48, 3.4.22.50, 3.4.22.51, 3.4.22.52, 3.4.22.6, 3.4.22.67, 3.4.22.7, 3.4.22.8, 3.4.23.1, 3.4.23.12, 3.4.23.16, 3.4.23.18, 3.4.23.19, 3.4.23.2, 3.4.23.20, 3.4.23.21, 3.4.23.22, 3.4.23.23, 3.4.23.24, 3.4.23.25, 3.4.23.26, 3.4.23.28, 3.4.23.29, 3.4.23.3, 3.4.23.30, 3.4.23.31, 3.4.23.32, 3.4.23.34, 3.4.23.40, 3.4.23.41, 3.4.23.42, 3.4.23.44, 3.4.23.47, 3.4.23.49, 3.4.23.5, 3.4.24.1, 3.4.24.11, 3.4.24.12, 3.4.24.15, 3.4.24.17, 3.4.24.18, 3.4.24.20, 3.4.24.21, 3.4.24.22, 3.4.24.23, 3.4.24.24, 3.4.24.25, 3.4.24.26, 3.4.24.27, 3.4.24.28, 3.4.24.29, 3.4.24.30, 3.4.24.31, 3.4.24.33, 3.4.24.34, 3.4.24.35, 3.4.24.36, 3.4.24.37, 3.4.24.38, 3.4.24.39, 3.4.24.40, 3.4.24.41, 3.4.24.42, 3.4.24.43, 3.4.24.44, 3.4.24.45, 3.4.24.46, 3.4.24.47, 3.4.24.48, 3.4.24.49, 3.4.24.50, 3.4.24.51, 3.4.24.52, 3.4.24.53, 3.4.24.54, 3.4.24.6, 3.4.24.60, 3.4.24.61, 3.4.24.62, 3.4.24.63, 3.4.24.65, 3.4.24.66, 3.4.24.67, 3.4.24.69, 3.4.24.72, 3.4.24.73, 3.4.24.74, 3.4.24.78, 3.4.24.81, 3.4.24.83, 3.4.24.85, 3.4.25.1, 5.3.4.1
   protein polypeptide chain <=> a peptide  (intracellular)
   Genes: MetaCyc_GH9O_4106_MONOMER or MetaCyc_GH9O_3119_MONOMER or MetaCyc_GH9O_396_MONOMER or MetaCyc_GH9O_4368_MONOMER or MetaCyc_GH9O_568_MONOMER or MetaCyc_GH9O_887_MONOMER or MetaCyc_GH9O_1288_MONOMER or MetaCyc_GH9O_1526_MONOMER or MetaCyc_GH9O_2045_MONOMER or MetaCyc_GH9O_4075_MONOMER or MetaCyc_GH9O_4186_MONOMER or MetaCyc_GH9O_2485_MONOMER

370. MNXR61756_i, EC 3.4.14.2, 3.4.14.4, 3.4.15.1, 3.4.15.4, 3.4.15.5
   H2O + oligopeptide <=> a peptide + dipeptide  (intracellular)
   Genes: MetaCyc_GH9O_1794_MONOMER

371. MNXR61746_i, EC 3.4.11.4
   H2O + tripeptide <=> an L-amino acid + dipeptide  (intracellular)
   Genes: MetaCyc_GH9O_2284_MONOMER

372. MNXR36926_i, EC 3.4.13.9
   L-proline + an L-amino acid <=> a dipeptide with proline at carboxy terminal + H2O  (intracellular)
   Genes: MetaCyc_GH9O_4930_MONOMER

373. MNXR37938_i, EC 3.4.19.-
   aspartate(1-) + an L-amino acid <=> β-aspartyl dipeptide + H2O  (intracellular)
   Genes: MetaCyc_GH9O_5666_MONOMER

374. MNXR61739_i, EC 3.4.11.1, 3.4.11.14, 3.4.11.16, 3.4.11.9, 3.4.16.5, 3.4.17.1, 3.4.17.18, 3.4.17.19
   H2O + a peptide <=> an L-amino acid + a peptide  (intracellular)
   Genes: MetaCyc_GH9O_5624_MONOMER or MetaCyc_GH9O_3801_MONOMER

375. MNXR61958_i, EC 2.3.2.2
   5-L-glutamyl amino acid + a peptide <=> a (5-L-glutamyl)-L-peptide + an L-amino acid  (intracellular)
   Genes: MetaCyc_GH9O_4401_MONOMER

376. MNXR61741_i, EC 3.4.11.-, 3.4.11.13, 3.4.11.22, 3.4.11.23
   H2O + protein polypeptide chain <=> an L-amino acid + a peptide  (intracellular)
   Genes: MetaCyc_GH9O_396_MONOMER

377. MNXR61806_i, EC 3.4.24.32, 3.5.1.28
   H2O + peptidoglycan <=> N-acetylmuramate + a peptide  (intracellular)
   Genes: MetaCyc_GH9O_502_MONOMER or MetaCyc_GH9O_3511_MONOMER or MetaCyc_GH9O_3713_MONOMER or MetaCyc_GH9O_5480_MONOMER

378. MNXR61783_i, EC 3.4.21.83, 3.4.24.16, 3.4.24.70
   oligopeptide <=> a peptide  (intracellular)
   Genes: MetaCyc_GH9O_4451_MONOMER or MetaCyc_GH9O_568_MONOMER or MetaCyc_GH9O_887_MONOMER or MetaCyc_GH9O_1288_MONOMER or MetaCyc_GH9O_1526_MONOMER or MetaCyc_GH9O_2045_MONOMER or MetaCyc_GH9O_4075_MONOMER or MetaCyc_GH9O_4186_MONOMER

379. MNXR61786_i, EC 3.4.21.89
   H2O + a peptide with a leader sequence <=> a leader sequence + a peptide  (intracellular)
   Genes: MetaCyc_GH9O_343_MONOMER

380. MNXR61744_i, EC 3.4.11.18
   H2O + a protein with N-terminal methionine <=> L-methionine zwitterion + a peptide  (intracellular)
   Genes: MetaCyc_GH9O_274_MONOMER

381. MNXR57577_i, EC 4.1.99.17
   3 H(+) + 5'-deoxyadenosine + formate + L-methionine zwitterion + 4-amino-2-methyl-5-phosphonatomethylpyrimidine(2-) + carbon monoxide <=> S-adenosyl-L-methionine + 5-amino-1-(5-phosphonato-D-ribosyl)imidazol-3-ium  (intracellular)
   Genes: MetaCyc_GH9O_5143_MONOMER

382. MNXR57392_i, EC 2.1.1.178
   H(+) + 5-methylcytosine1407 in 16S rRNA + S-adenosyl-L-homocysteine <=> cytosine1407 in 16S rRNA + S-adenosyl-L-methionine  (intracellular)
   Genes: MetaCyc_GH9O_1357_MONOMER

383. MNXR1632_i, EC 2.1.1.64
   H(+) + S-adenosyl-L-homocysteine + ubiquinol-8 <=> S-adenosyl-L-methionine + 3-demethylubiquinol-8  (intracellular)
   Genes: MetaCyc_GH9O_708_MONOMER

384. MNXR61903_i, EC 2.1.1.80
   S-adenosyl-L-methionine + peptidyl-glutamate <=> a protein-L-glutamate--O5-methyl-ester + S-adenosyl-L-homocysteine  (intracellular)
   Genes: MetaCyc_GH9O_1240_MONOMER

385. MNXR62022_i, EC 3.1.1.61
   methanol + peptidyl-glutamate <=> a protein-L-glutamate--O5-methyl-ester + H2O  (intracellular)
   Genes: MetaCyc_GH9O_1241_MONOMER

386. RXN-13826
   precorrin-7: C44H52N4O14 + S-adenosyl-L-methionine <=> precorrin-8X(7-) + S-adenosyl-L-homocysteine + 2 H(+)  (intracellular)

387. RXN-13824
   precorrin-6B + S-adenosyl-L-methionine <=> precorrin-7: C44H52N4O14 + S-adenosyl-L-homocysteine + CO(2) + 3 H(+)  (intracellular)

388. MNXR4115_i, EC 2.1.1.130
   H(+) + precorrin-3A(7-) + S-adenosyl-L-homocysteine <=> S-adenosyl-L-methionine + precorrin-2(7-)  (intracellular)

389. MNXR63613_i, EC 4.99.1.3
   4 H(+) + cobalt-precorrin-2 <=> precorrin-2(7-) + Co(2+)  (intracellular)
   Genes: MetaCyc_GH9O_1078_MONOMER

390. MNXR61936_i, EC 1.3.1.76
   2 H(+) + NADH(2-) + sirohydrochlorin <=> H(+) + precorrin-2(7-) + NAD(+)  (intracellular)
   Genes: MetaCyc_GH9O_4317_MONOMER

391. MNXR61443_i, EC 1.1.1.178
   H(+) + NADH(2-) + 2-methylacetoacetyl-CoA(4-) <=> 2-methyl-3-hydroxybutyryl-CoA + NAD(+)  (intracellular)

392. MNXR64201_i, EC 4.2.1.17
   H2O + 2-methylbut-2-enoyl-CoA <=> 2-methyl-3-hydroxybutyryl-CoA  (intracellular)

393. MNXR22890_i, EC 1.1.1.1
   H(+) + NADH(2-) + isobutyraldehyde <=> isobutanol + NAD(+)  (intracellular)
   Genes: MetaCyc_GH9O_1491_MONOMER or MetaCyc_GH9O_1728_MONOMER or MetaCyc_GH9O_2684_MONOMER

394. RXN0-7024
   (-)-ureidoglycolate + NAD(+) <=> oxalurate + NADH(2-) + H(+)  (intracellular)
   Genes: MetaCyc_GH9O_3029_MONOMER

395. MNXR22908_i, EC 1.1.1.1
   H(+) + NADH(2-) + 2-methylbutanal <=> 2-methylbutan-1-ol + NAD(+)  (intracellular)
   Genes: MetaCyc_GH9O_1491_MONOMER or MetaCyc_GH9O_1728_MONOMER or MetaCyc_GH9O_2684_MONOMER

396. MNXR64215_i, EC 1.1.1.-
   H2O + 2 NAD(+) + UDP-N-acetyl-alpha-D-mannosamine <=> 3 H(+) + 2 NADH(2-) + UDP-N-acetyl-beta-D-mannosaminouronate  (intracellular)
   Genes: MetaCyc_GH9O_4856_MONOMER

397. MNXR56888_i, EC 2.4.1.180
   H(+) + UDP + beta-D-ManNAcA-(1->4)-alpha-D-GlcNAc-1-diphospho-ditrans,octacis-undecaprenol <=> N-acetyl-D-glucosaminyldiphospho-ditrans,octacis-undecaprenol + UDP-N-acetyl-beta-D-mannosaminouronate  (intracellular)
   Genes: MetaCyc_GH9O_4864_MONOMER

398. UDP-N-acetyl-D-glucosamine:undecaprenyl-phosphate N-acetyl-D-glucosamine phosphotransferase (MNXR39721_i), EC 2.7.8.33
   UDP-N-acetyl-alpha-D-glucosamine(2-) + ditrans,octacis-undecaprenyl phosphate <=> N-acetyl-D-glucosaminyldiphospho-ditrans,octacis-undecaprenol + UMP(2-)  (intracellular)
   Genes: MetaCyc_GH9O_4853_MONOMER

399. MNXR37391_i, EC 2.7.8.13
   ditrans,octacis-undecaprenyl phosphate + UDP-N-acetylmuramoyl-L-alanyl-γ-D-glutamyl-L-lysyl-D-alanine <=> N-acetylmuramoyl-L-alanyl-γ-D-glutamyl-L-lysyl- D-alanyl-diphosphoundecaprenol + UMP(2-)  (intracellular)
   Genes: MetaCyc_GH9O_158_MONOMER

400. MNXR62354_i, EC 2.4.1.227
   H(+) + N-acetylmuramoyl-L-alanyl-D-glutamyl-L-lysyl-D-alanine-diphosphoundecaprenyl-N-acetylglucosamine + UDP <=> N-acetylmuramoyl-L-alanyl-γ-D-glutamyl-L-lysyl- D-alanyl-diphosphoundecaprenol + UDP-N-acetyl-alpha-D-glucosamine(2-)  (intracellular)
   Genes: MetaCyc_GH9O_161_MONOMER

401. MNXR62270_i, EC 2.4.1.227
   H(+) + N-acetylglucosamine--N-acetylmuramyl-(pentapeptide) pyrophosphoryl-decaprenol + UDP <=> N-acetylmuramoyl-pentapeptide-diphospho-decaprenol + UDP-N-acetyl-alpha-D-glucosamine(2-)  (intracellular)
   Genes: MetaCyc_GH9O_161_MONOMER

402. MNXR62269_i, EC 2.7.8.-
   UDP-N-acetylmuramoyl-L-alanyl-D-glutamyl-6-carboxy-L-lysyl-D-alanyl-D-alanine + trans,octacis-decaprenyl phosphate <=> N-acetylmuramoyl-pentapeptide-diphospho-decaprenol + UMP(2-)  (intracellular)
   Genes: MetaCyc_GH9O_158_MONOMER

403. MNXR36198_i, EC 2.7.8.13
   UDP-N-acetylmuramoyl-L-alanyl-gamma-D-glutamyl-L-lysyl-D-alanyl-D-alanine(3-) + ditrans,octacis-undecaprenyl phosphate <=> undecaprenyldiphosphonato-N-acetylmuramoyl-L-alanyl-D-gamma-glutamyl-L-lysyl-D-alanyl-D-alanine + UMP(2-)  (intracellular)
   Genes: MetaCyc_GH9O_158_MONOMER

404. RXN-14025
   UMP(2-) + H2O <=> uridine + phosphate  (intracellular)
   Genes: MetaCyc_GH9O_3066_MONOMER

405. MNXR64216_i, EC 3.6.1.45
   H2O + UDP-sugar <=> 2 H(+) + alpha-D-hexose 1-phosphate(2-) + UMP(2-)  (intracellular)
   Genes: MetaCyc_GH9O_3066_MONOMER

406. MNXR38095_i, EC 2.3.1.129
   UDP-N-acetyl-alpha-D-glucosamine(2-) + an (3R)-3-hydroxymyristoyl-[acp] <=> UDP-3-O-[(3R)-3-hydroxytetradecanoyl]-N-acetyl-alpha-D-glucosamine + holo-[acyl-carrier protein]  (intracellular)
   Genes: MetaCyc_GH9O_291_MONOMER

407. MNXR37479_i
   intracellular S0 + holo-[acyl-carrier protein] <=> a perthiol + intracellular S0  (intracellular)

408. MNXR37480_i
   a DsrEFH complex + a perthiol <=> [DsrEFH complex] persulfide + holo-[acyl-carrier protein]  (intracellular)

409. MNXR21810_i
   a DsrEFH complex + [DsrC] persulfide <=> [DsrEFH complex] persulfide + a DsrC sulfur carrier protein  (intracellular)

410. MNXR21792_i
   a DsrC protein with an intramolecular disulfide bond <=> a DsrC sulfur carrier protein  (intracellular)

411. MNXR21790_i, EC 1.8.99.1
   3 H2O + [DsrC] persulfide <=> HSO(3)(-) + a DsrC sulfur carrier protein  (intracellular)
   Genes: MetaCyc_GH9O_3647_MONOMER or MetaCyc_GH9O_3648_MONOMER

412. MNXR23192_i
   H(+) + HSO(3)(-) <=> HSO(3)(-)  (intracellular)

413. MNXR21811_i, EC 1.8.99.1
   3 H2O + [DsrC] persulfide <=> HSO(3)(-) + a DsrC protein with an intramolecular disulfide bond  (intracellular)
   Genes: MetaCyc_GH9O_3647_MONOMER or MetaCyc_GH9O_3648_MONOMER

414. MNXR37478_i
   a DsrC protein with an intramolecular disulfide bond + hydrogen sulfide <=> [DsrC] persulfide  (intracellular)

415. MNXR37931_i
   a cis-Δ3-decenoyl-[acp] + a malonyl-[acp] <=> a 3-oxo-cis-Δ5-dodecenoyl-[acp] + CO(2) + holo-[acyl-carrier protein]  (intracellular)
   Genes: MetaCyc_GH9O_590_MONOMER

416. MNXR24130_i, EC 1.1.1.100
   H(+) + a 3-oxo-cis-Δ5-dodecenoyl-[acp] + NADPH <=> a 3R-hydroxy cis Δ5-dodecenoyl-[acp] + NADP(+)  (intracellular)
   Genes: MetaCyc_GH9O_2325_MONOMER

417. MNXR24131_i, EC 4.2.1.59
   a trans-Δ3-cis-Δ5-dodecenoyl-[acp] + H2O <=> a 3R-hydroxy cis Δ5-dodecenoyl-[acp]  (intracellular)

418. MNXR64024_i, EC 1.1.1.100
   H(+) + a cis,cis-delta5,23-3-oxo-C42:2-[acp] + NADPH <=> a cis,cis-delta5,23-3-hydroxyC42:2-[acp] + NADP(+)  (intracellular)
   Genes: MetaCyc_GH9O_2325_MONOMER

419. MNXR64017_i, EC 1.1.1.100
   H(+) + a cis,cis-delta15,33-3-oxo-C52:2-[acp] + NADPH <=> a cis,cis-delta15,33-3-hydroxy C52:2-[acp] + NADP(+)  (intracellular)
   Genes: MetaCyc_GH9O_2325_MONOMER

420. MNXR23932_i, EC 1.1.1.100
   H(+) + a 3-oxo-stearoyl-[acp] + NADPH <=> a (R)-3-hydroxystearoyl-[acp] + NADP(+)  (intracellular)
   Genes: MetaCyc_GH9O_2325_MONOMER